filtered-Reactions.tbl (DriesClose/Validation-PaRMMoSaHN): pyruvate fermentation to propanoate II (acrylate pathway)
Organism: an organism or community that the file does not name
5 reactions and 12 genes.

reaction | equation | compartment | EC | gene rule | PMID
lactoyl-CoA:propanoate CoA-transferase | Propionate + Lactoyl-CoA ⇌ H+ + L-Lactate + Propionyl-CoA | cytosol | 2.8.3.1 | NOEMGP_10680 | -
Acetyl-CoA:propanoate CoA-transferase | Acetyl-CoA + Propionate ⇌ Acetate + Propionyl-CoA | cytosol | 2.8.3.1 | NOEMGP_10680 | -
rxn03798 | Acetate + Lactoyl-CoA ⇌ H+ + Acetyl-CoA + L-Lactate | cytosol | 2.8.3.1 | NOEMGP_10680 | -
Lactoyl-CoA hydro-lyase | Lactoyl-CoA → H2O + Acrylyl-CoA | cytosol | 4.2.1.54 | (NOEMGP_09940 or NOEMGP_14200 or NOEMGP_15020 or NOEMGP_18340) and (NOEMGP_09945 or NOEMGP_14195 or NOEMGP_15025 or NOEMGP_18335) | -
acryloyl-CoA reductase | NADH + Acrylyl-CoA → NAD + Propionyl-CoA | cytosol | 1.3.1.95 | (NOEMGP_10620 or NOEMGP_10705) and NOEMGP_10625 | -